Alanine, aspartate and glutamate metabolism - Cycloclasticus sp. PY97N
KEGG pathway cyy00250
Organism: Cycloclasticus sp. PY97N (Prokaryotes > Bacteria > other Gammaproteobacteria > Cycloclasticus)
Projected from a reference pathway through KEGG orthologs, so not all of it need apply to this organism.
Only part of this genome's gene assignments is listed here.
Class: Metabolism > Amino acid metabolism

Reactions
L-Glutamate <=> Ammonia + 2-Oxoglutarate. L-Glutamate + NAD+ + H2O <=> 2-Oxoglutarate + Ammonia + NADH + H+ (R00243, EC 1.4.1.2). Catalysed by glutamate dehydrogenase: CPC19_04465.
L-Glutamate => L-Glutamine. ATP + L-Glutamate + Ammonia <=> ADP + Orthophosphate + L-Glutamine (R00253, EC 6.3.1.2). Catalysed by glutamine synthetase: glnA (CPC19_01395).
L-Glutamine => Ammonia + L-Glutamate. L-Glutamine + H2O <=> L-Glutamate + Ammonia (R00256, EC 6.3.5.5). Catalysed by carbamoyl-phosphate synthase large subunit: carB (CPC19_05530); carbamoyl-phosphate synthase small subunit: CPC19_05525.
L-Glutamine => Carbamoyl phosphate. 2 ATP + L-Glutamine + HCO3- + H2O <=> 2 ADP + Orthophosphate + L-Glutamate + Carbamoyl phosphate (R00575, EC 6.3.5.5). Catalysed by carbamoyl-phosphate synthase large subunit: carB; carbamoyl-phosphate synthase small subunit: CPC19_05525.
L-Glutamine => D-Glucosamine 6-phosphate. L-Glutamine + D-Fructose 6-phosphate <=> L-Glutamate + D-Glucosamine 6-phosphate (R00768, EC 2.6.1.16). Catalysed by glutamine---fructose-6-phosphate transaminase (isomerizing): glmS (CPC19_01795).
L-Aspartate => N-Carbamoyl-L-aspartate. Carbamoyl phosphate + L-Aspartate <=> Orthophosphate + N-Carbamoyl-L-aspartate (R01397, EC 2.1.3.2). Catalysed by aspartate carbamoyltransferase catalytic subunit: pyrB (CPC19_02060).
L-Aspartate => N-(L-Arginino)succinate. ATP + L-Citrulline + L-Aspartate <=> AMP + Diphosphate + N-(L-Arginino)succinate (R01954, EC 6.3.4.5). Catalysed by argininosuccinate synthase: CPC19_03310.
N-(L-Arginino)succinate => Fumarate. N-(L-Arginino)succinate <=> Fumarate + L-Arginine (R01086, EC 4.3.2.1). Catalysed by argininosuccinate lyase: argH (CPC19_02410).
